Glucosinolate biosynthesis in Haloferax volcanii (strain ATCC 29605 / DSM 3757 / JCM 8879 / NBRC 14742 / NCIMB 2012 / VKM B-1768 / DS2)
Subsystem of Path2Models BMID000000140545, a genome-scale metabolic model of Haloferax volcanii (strain ATCC 29605 / DSM 3757 / JCM 8879 / NBRC 14742 / NCIMB 2012 / VKM B-1768 / DS2). It holds 3 reactions and 3 genes.
The model assigns no subsystems; reactions are grouped by the KEGG pathway of their KEGG reaction, so a group may be only a fragment of its pathway. Arrows are two-way because the pipeline did not curate directions.

- 3-methyl-2-oxobutanoate + L-glutamate <=> L-valine zwitterion + 2-oxoglutarate in the intracellular. L-Valine:2-oxoglutarate aminotransferase (EC 2.6.1.42, 2.6.1.6), encoded by HVO_RS06285 [HVO_0329] or HVO_RS08105 [HVO_0708] or MetaCyc_GCOK_335_MONOMER.
- 2-oxoglutarate + L-isoleucine zwitterion <=> (S)-3-methyl-2-oxovalerate + L-glutamate in the intracellular. L-Isoleucine:2-oxoglutarate aminotransferase (EC 2.6.1.42, 2.6.1.67), encoded by HVO_RS06285 [HVO_0329] or HVO_RS08105 [HVO_0708] or MetaCyc_GCOK_335_MONOMER.
- 4-methyl-2-oxopentanoate + L-glutamate <=> L-leucine zwitterion + 2-oxoglutarate in the intracellular. L-Leucine:2-oxoglutarate aminotransferase (EC 2.6.1.42, 2.6.1.6, 2.6.1.67), encoded by HVO_RS06285 [HVO_0329] or HVO_RS08105 [HVO_0708] or MetaCyc_GCOK_335_MONOMER.